nies144 (asaldivar93/haematococcus_lacustris): G_Transport, extracellular
Organism: an organism or community that the file does not name
69 reactions and 12 genes.

- 5-Fluorouracil [extracellular] <=> 5-Fluorouracil [cytoplasm]. nucleobase transport, fluorouracil (extracellular), encoded by GFH28790.1.
- 5-Formyltetrahydrofolate [extracellular] + H+ [extracellular] <=> 5-Formyltetrahydrofolate [cytoplasm] + H+ [cytoplasm]. 5-Formyltetrahydrofolate uptake carrier, plasma membrane, no gene assigned.
- 6-Mercaptopurine [extracellular] <=> 6-Mercaptopurine [cytoplasm]. nucleobase transport, 6-mercaptopurine (extracellular), encoded by GFH28790.1.
- Acetate [extracellular] <=> Acetate [cytoplasm]. acetate transport in via proton symport, no gene assigned.
- Adenine [extracellular] <=> Adenine [cytoplasm]. adenine transport via diffusion, no gene assigned.
- acetamide [extracellular] <=> acetamide [cytoplasm]. acetamide transport, extracellular, no gene assigned.
- Allantoin [extracellular] <=> Allantoin [cytoplasm]. allantoin transport via diffusion, no gene assigned.
- Allantoate [extracellular] <=> Allantoate [cytoplasm]. allantoate transport via diffusion, no gene assigned.
- L-Arginine [extracellular] <=> L-Arginine [cytoplasm]. arginine transport, extracellular, no gene assigned.
- Citalopram [extracellular] <=> Citalopram [cytoplasm]. citalopram transport (extracellular), no gene assigned.
- CO2 [extracellular] <=> CO2 [cytoplasm]. CO2 transport, extracellular, no gene assigned.
- H+ [cytoplasm] + D-Lactate [cytoplasm] => H+ [extracellular] + D-Lactate [extracellular]. D-lactate transport out via proton symport, no gene assigned.
- Ethanol [cytoplasm] => Ethanol [extracellular]. ethanol transport output via diffusion, no gene assigned.
- Fe3+ [extracellular] => Fe3+ [cytoplasm]. ferric iron uptake, plasma membrane, no gene assigned.
- 4 Fe2+ [extracellular] + 4 H+ [extracellular] + O2 [extracellular] => 4 Fe3+ [cytoplasm] + 2 H2O [extracellular]. ferric iron updtake (oxidizing), plasma membrane (EC 1.16.3.1), no gene assigned.
- Formate [cytoplasm] + H+ [cytoplasm] => Formate [extracellular] + H+ [extracellular]. formate transport out via proton symport, encoded by GFH23166.1.
- L-Glutamine [extracellular] <=> L-Glutamine [cytoplasm]. L-glutamine transport via diffusion, no gene assigned.
- Glycolate [extracellular] <=> Glycolate [cytoplasm]. glycolate transport via diffusion, no gene assigned.
- Guanine [extracellular] <=> Guanine [cytoplasm]. guanine transport via diffusion, no gene assigned.
- H2O [extracellular] <=> H2O [cytoplasm]. H2O transport, extracellular, encoded by GFH21904.1 or GFH21904.1 or GFH21904.1 or GFH21904.1.
- ATP [cytoplasm] + H2O [cytoplasm] => ADP [cytoplasm] + H+ [extracellular] + Phosphate [cytoplasm]. H+-ATPase, encoded by GFH22678.1 or GFH22678.1.
- H+ [extracellular] + Bicarbonate [extracellular] => H+ [cytoplasm] + Bicarbonate [cytoplasm]. hco3 transport, no gene assigned.
- H+ [extracellular] + L-Histidine [extracellular] <=> H+ [cytoplasm] + L-Histidine [cytoplasm]. Amino acid transporter (his-L), extracellular, encoded by GFH09906.1 or GFH16521.1 or GFH23972.1.
- Hypoxanthine [extracellular] <=> Hypoxanthine [cytoplasm]. hypoxanthine transport via diffusion, no gene assigned.
- L-Leucine [extracellular] <=> L-Leucine [cytoplasm]. L-leucine transport via diffusion, no gene assigned.
- Lidocaine [extracellular] <=> Lidocaine [cytoplasm]. lidocaine transport (extracellular), no gene assigned.
- Monoethylglycinexylidide [extracellular] <=> Monoethylglycinexylidide [cytoplasm]. monoethylglycinexylidide transport (extracellular), no gene assigned.
- Magnesium [extracellular] <=> Magnesium [cytoplasm]. Divalent cation (Mg2+) transport system, extracellular, no gene assigned.
- H+ [extracellular] + Ammonium [extracellular] <=> H+ [cytoplasm] + Ammonium [cytoplasm]. ammonia transport, extracellular, no gene assigned.
- Nitrite [extracellular] <=> Nitrite [cytoplasm]. nitrite transport, extracellular, encoded by GFH26803.1.
- Nitrate [extracellular] <=> Nitrate [cytoplasm]. nitrate transport, extracellular, encoded by GFH26803.1.
- O2 [extracellular] <=> O2 [cytoplasm]. O2 transport in via diffusion, no gene assigned.
- L-Ornithine [extracellular] <=> L-Ornithine [cytoplasm]. ornithine transport via diffusion, no gene assigned.
- ATP [cytoplasm] + H2O [cytoplasm] + 1-Phosphatidyl-D-myo-inositol (1-(11Z)-octadecenoyl,2-hexadecanoyl, 18:1(11Z)/16:0) [cytoplasm] => ADP [cytoplasm] + H+ [cytoplasm] + 1-Phosphatidyl-D-myo-inositol (1-(11Z)-octadecenoyl,2-hexadecanoyl, 18:1(11Z)/16:0) [extracellular] + Phosphate [cytoplasm]. Aminophospholipid translocase (pail18111Z160), extracellular, encoded by GFH12108.1.
- ATP [cytoplasm] + H2O [cytoplasm] + 1-Phosphatidyl-D-myo-inositol (1-(9Z)-octadecenoyl,2-hexadecanoyl, 18:1(9Z)/16:0) [cytoplasm] => ADP [cytoplasm] + H+ [cytoplasm] + 1-Phosphatidyl-D-myo-inositol (1-(9Z)-octadecenoyl,2-hexadecanoyl, 18:1(9Z)/16:0) [extracellular] + Phosphate [cytoplasm]. Aminophospholipid translocase (pail1819Z160), extracellular, encoded by GFH12108.1.
- ATP [cytoplasm] + H2O [cytoplasm] + phosphatidylethanolamine (18:0/18:1(9Z)) [cytoplasm] => ADP [cytoplasm] + H+ [cytoplasm] + phosphatidylethanolamine (18:0/18:1(9Z)) [extracellular] + Phosphate [cytoplasm]. Aminophospholipid translocase (pe1801819Z), extracellular, encoded by GFH12108.1.
- ATP [cytoplasm] + H2O [cytoplasm] + phosphatidylethanolamine (18:0/18:2(9Z,12Z)) [cytoplasm] => ADP [cytoplasm] + H+ [cytoplasm] + phosphatidylethanolamine (18:0/18:2(9Z,12Z)) [extracellular] + Phosphate [cytoplasm]. Aminophospholipid translocase (pe1801829Z12Z), extracellular, encoded by GFH12108.1.
- ATP [cytoplasm] + H2O [cytoplasm] + phosphatidylethanolamine (18:0/18:3(5Z,9Z,12Z)) [cytoplasm] => ADP [cytoplasm] + H+ [cytoplasm] + phosphatidylethanolamine (18:0/18:3(5Z,9Z,12Z)) [extracellular] + Phosphate [cytoplasm]. Aminophospholipid translocase (pe1801835Z9Z12Z), extracellular, encoded by GFH12108.1.
- ATP [cytoplasm] + H2O [cytoplasm] + phosphatidylethanolamine (18:0/18:4(5Z,9Z,12Z,15Z)) [cytoplasm] => ADP [cytoplasm] + H+ [cytoplasm] + phosphatidylethanolamine (18:0/18:4(5Z,9Z,12Z,15Z)) [extracellular] + Phosphate [cytoplasm]. Aminophospholipid translocase (pe1801845Z9Z12Z15Z), extracellular, encoded by GFH12108.1.
- ATP [cytoplasm] + H2O [cytoplasm] + phosphatidylethanolamine (18:1(11Z)/18:1(9Z)) [cytoplasm] => ADP [cytoplasm] + H+ [cytoplasm] + phosphatidylethanolamine (18:1(11Z)/18:1(9Z)) [extracellular] + Phosphate [cytoplasm]. Aminophospholipid translocase (pe18111Z1819Z), extracellular, encoded by GFH12108.1.
- ATP [cytoplasm] + H2O [cytoplasm] + phosphatidylethanolamine (18:1(11Z)/18:2(9Z,12Z)) [cytoplasm] => ADP [cytoplasm] + H+ [cytoplasm] + phosphatidylethanolamine (18:1(11Z)/18:2(9Z,12Z)) [extracellular] + Phosphate [cytoplasm]. Aminophospholipid translocase (pe18111Z1829Z12Z), extracellular, encoded by GFH12108.1.
- ATP [cytoplasm] + H2O [cytoplasm] + phosphatidylethanolamine (18:1(11Z)/18:3(5Z,9Z,12Z)) [cytoplasm] => ADP [cytoplasm] + H+ [cytoplasm] + phosphatidylethanolamine (18:1(11Z)/18:3(5Z,9Z,12Z)) [extracellular] + Phosphate [cytoplasm]. Aminophospholipid translocase (pe18111Z1835Z9Z12Z), extracellular, encoded by GFH12108.1.
- ATP [cytoplasm] + H2O [cytoplasm] + phosphatidylethanolamine (18:1(11Z)/18:4(5Z,9Z,12Z,15Z)) [cytoplasm] => ADP [cytoplasm] + H+ [cytoplasm] + phosphatidylethanolamine (18:1(11Z)/18:4(5Z,9Z,12Z,15Z)) [extracellular] + Phosphate [cytoplasm]. Aminophospholipid translocase (pe18111Z1845Z9Z12Z15Z), extracellular, encoded by GFH12108.1.
- ATP [cytoplasm] + H2O [cytoplasm] + phosphatidylethanolamine (18:1(9Z)/18:1(9Z)) [cytoplasm] => ADP [cytoplasm] + H+ [cytoplasm] + phosphatidylethanolamine (18:1(9Z)/18:1(9Z)) [extracellular] + Phosphate [cytoplasm]. Aminophospholipid translocase (pe1819Z1819Z), extracellular, encoded by GFH12108.1.
- ATP [cytoplasm] + H2O [cytoplasm] + phosphatidylethanolamine (18:1(9Z)/18:2(9Z,12Z)) [cytoplasm] => ADP [cytoplasm] + H+ [cytoplasm] + phosphatidylethanolamine (18:1(9Z)/18:2(9Z,12Z)) [extracellular] + Phosphate [cytoplasm]. Aminophospholipid translocase (pe1819Z1829Z12Z), extracellular, encoded by GFH12108.1.
- ATP [cytoplasm] + H2O [cytoplasm] + phosphatidylethanolamine (18:1(9Z)/18:3(5Z,9Z,12Z)) [cytoplasm] => ADP [cytoplasm] + H+ [cytoplasm] + phosphatidylethanolamine (18:1(9Z)/18:3(5Z,9Z,12Z)) [extracellular] + Phosphate [cytoplasm]. Aminophospholipid translocase (pe1819Z1835Z9Z12Z), extracellular, encoded by GFH12108.1.
- ATP [cytoplasm] + H2O [cytoplasm] + phosphatidylethanolamine (18:1(9Z)/18:4(5Z,9Z,12Z,15Z)) [cytoplasm] => ADP [cytoplasm] + H+ [cytoplasm] + phosphatidylethanolamine (18:1(9Z)/18:4(5Z,9Z,12Z,15Z)) [extracellular] + Phosphate [cytoplasm]. Aminophospholipid translocase (pe1819Z1845Z9Z12Z15Z), extracellular, encoded by GFH12108.1.
- ATP [cytoplasm] + H2O [cytoplasm] + phosphatidylethanolamine (18:2(9Z,12Z)/18:3(5Z,9Z,12Z)) [cytoplasm] => ADP [cytoplasm] + H+ [cytoplasm] + phosphatidylethanolamine (18:2(9Z,12Z)/18:3(5Z,9Z,12Z)) [extracellular] + Phosphate [cytoplasm]. Aminophospholipid translocase (pe1829Z12Z1835Z9Z12Z), extracellular, encoded by GFH12108.1.
- ATP [cytoplasm] + H2O [cytoplasm] + Phosphatidylglycerol (1-(11Z)-octadecenoyl,2-hexadecanoyl, 18:1(11Z)/16:0) [cytoplasm] => ADP [cytoplasm] + H+ [cytoplasm] + Phosphatidylglycerol (1-(11Z)-octadecenoyl,2-hexadecanoyl, 18:1(11Z)/16:0) [extracellular] + Phosphate [cytoplasm]. Aminophospholipid translocase (pg18111Z160), extracellular, encoded by GFH12108.1.
- ATP [cytoplasm] + H2O [cytoplasm] + Phosphatidylglycerol (1-(9Z)-octadecenoyl,2-hexadecanoyl, 18:1(9Z)/16:0) [cytoplasm] => ADP [cytoplasm] + H+ [cytoplasm] + Phosphatidylglycerol (1-(9Z)-octadecenoyl,2-hexadecanoyl, 18:1(9Z)/16:0) [extracellular] + Phosphate [cytoplasm]. Aminophospholipid translocase (pg1819Z160), extracellular, encoded by GFH12108.1.
- ATP [cytoplasm] + H2O [cytoplasm] + Phosphatidylglycerophosphate (1-(11Z)-octadecenoyl,2-hexadecanoyl, 18:1(11Z)/16:0) [cytoplasm] => ADP [cytoplasm] + H+ [cytoplasm] + Phosphatidylglycerophosphate (1-(11Z)-octadecenoyl,2-hexadecanoyl, 18:1(11Z)/16:0) [extracellular] + Phosphate [cytoplasm]. Aminophospholipid translocase (pgp18111Z160), extracellular, encoded by GFH12108.1.
- ATP [cytoplasm] + H2O [cytoplasm] + Phosphatidylglycerophosphate (1-(9Z)-octadecenoyl,2-hexadecanoyl, 18:1(9Z)/16:0) [cytoplasm] => ADP [cytoplasm] + H+ [cytoplasm] + Phosphatidylglycerophosphate (1-(9Z)-octadecenoyl,2-hexadecanoyl, 18:1(9Z)/16:0) [extracellular] + Phosphate [cytoplasm]. Aminophospholipid translocase (pgp1819Z160), extracellular, encoded by GFH12108.1.
- H+ [extracellular] + Phosphate [extracellular] <=> H+ [cytoplasm] + Phosphate [cytoplasm]. phosphate transport, extracellular, encoded by GFH06739.1 or GFH06739.1.
- D-Ribose [extracellular] <=> D-Ribose [cytoplasm]. D-ribose transport via diffusion, no gene assigned.
- Selenite [extracellular] <=> Selenite [cytoplasm]. Selenite transport via diffusion, cytosol, no gene assigned.
- Sodium [extracellular] + Sulfate [extracellular] <=> Sodium [cytoplasm] + Sulfate [cytoplasm]. Sulfate:Na+ symporter, extracellular, no gene assigned.
- H+ [extracellular] + Sulfate [extracellular] <=> H+ [cytoplasm] + Sulfate [cytoplasm]. sulfate transport, extracellular, encoded by GFH13887.1 or GFH13887.1.
- Succinate [extracellular] <=> Succinate [cytoplasm]. succinate transport via diffusion, no gene assigned.
- Tegafur [extracellular] <=> Tegafur [cytoplasm]. nucleobase transport, tegafur (extracellular), encoded by GFH28790.1.
- Thioguanine [extracellular] <=> Thioguanine [cytoplasm]. nucleobase transport, thioguanine (extracellular), encoded by GFH28790.1.
- Thiosulfate [extracellular] <=> Thiosulfate [cytoplasm]. Thiosulfate transport, extracellular, no gene assigned.
- H+ [extracellular] + Urate [extracellular] <=> H+ [cytoplasm] + Urate [cytoplasm]. Urate permease, encoded by GFH28790.1.
- Sodium [extracellular] + Urea [extracellular] <=> Sodium [cytoplasm] + Urea [cytoplasm]. Urea active transporter, extracellular, no gene assigned.
- H+ [extracellular] + glc-A [extracellular] <=> alpha-D-glucose [cytoplasm] + H+ [cytoplasm]. The glucose/fructose:H+ symporter, STP13, encoded by GFH12737.1.
- btn [extracellular] <=> Biotin [chloroplast]. Biotin transport, no gene assigned.
- thm [extracellular] <=> Thiamin [chloroplast]. Thiamine transport, no gene assigned.
- met-L [extracellular] <=> L-Methionine [cytoplasm]. L-methionine transport via diffusion, no gene assigned.
- trp-L [extracellular] <=> L-Tryptophan [cytoplasm]. L-tryptophan transport via diffusion, no gene assigned.
- gly [extracellular] <=> Glycine [cytoplasm]. glycine transport via diffusion, no gene assigned.

Genes: GFH28790.1, GFH23166.1, GFH21904.1, GFH22678.1, GFH09906.1, GFH16521.1, GFH23972.1, GFH26803.1, GFH12108.1, GFH06739.1, GFH13887.1, GFH12737.1